# alpha-Linolenic acid metabolism - Sphingobium sp. EP60837
KEGG pathway sphb00592
Organism: Sphingobium sp. EP60837 (Prokaryotes > Bacteria > Alphaproteobacteria > Sphingobium)
The steps and any description are KEGG's general ones. This genome's genes are matched to them by orthology.
Class: Metabolism > Lipid metabolism

## Reactions
  3-Oxo-OPC8-CoA => OPC6-CoA. OPC6-CoA + Acetyl-CoA <=> CoA + 3-Oxo-OPC8-CoA (R07891, EC 2.3.1.16). Catalysed by acetyl-CoA acyltransferase: EP837_00315, EP837_03373, EP837_03382.
  3-Oxo-OPC6-CoA => OPC4-CoA. OPC4-CoA + Acetyl-CoA <=> CoA + 3-Oxo-OPC6-CoA (R07895, EC 2.3.1.16). Catalysed by acetyl-CoA acyltransferase: EP837_00315, EP837_03373, EP837_03382.
  3-Oxo-OPC4-CoA => (+)-7-Isojasmonic acid CoA. (+)-7-Isojasmonic acid CoA + Acetyl-CoA <=> CoA + 3-Oxo-OPC4-CoA (R07899, EC 2.3.1.16). Catalysed by acetyl-CoA acyltransferase: EP837_00315, EP837_03373, EP837_03382.
  Phosphatidylcholine => (9Z,12Z,15Z)-Octadecatrienoic acid. Phosphatidylcholine + H2O <=> 1-Acyl-sn-glycero-3-phosphocholine + (9Z,12Z,15Z)-Octadecatrienoic acid (R07859, EC 3.1.1.4). Catalysed by phospholipase A1/A2: pldA (EP837_03949), EP837_04098.
  Phosphatidylcholine => (9Z,12Z,15Z)-Octadecatrienoic acid. Phosphatidylcholine + H2O <=> 2-Acyl-sn-glycero-3-phosphocholine + (9Z,12Z,15Z)-Octadecatrienoic acid (R07860, EC 3.1.1.32). Catalysed by phospholipase A1/A2: pldA, EP837_04098.
